One subsystem of Pseudomonas_E_qingdaonensis_S5_bc5_testmultiplegenomes (TheMEMOLab/SalmonMicrobialGenomeAtlas_SMGA), a genome-scale metabolic model of an organism or community that the file does not name: 4 reactions and 20 genes.
The model file names no subsystems; reactions are grouped by the subsystem or pathway that their identifiers have in BiGG, VMH, KEGG or MetaCyc, so a group may be only a fragment of its pathway.

- Thiosulfate + Hydrogen cyanide <=> H+ + Sulfite + Thiocyanate in the cytosol. thiosulfate cyanide sulfurtranserase (EC 2.8.1.1), encoded by (Pseudomonas_E_qingdaonensis_S5_bc5__testmultiplegenomes.RAST.CDS.4833 or Pseudomonas_E_qingdaonensis_S5_bc5__testmultiplegenomes.RAST.CDS.5859 or Pseudomonas_E_qingdaonensis_S5_bc5__testmultiplegenomes.RAST.CDS.4832) or Pseudomonas_E_qingdaonensis_S5_bc5__testmultiplegenomes.RAST.CDS.4619.
- 3 H+ + 3 NADPH + Sulfite => 3 H2O + 3 NADP+ + Hydrogen sulfide in the cytosol. hydrogen sulfide NADP plus oxidoreductase (EC 1.8.1.2, 1.8.2.2), encoded by (Pseudomonas_E_qingdaonensis_S5_bc5__testmultiplegenomes.RAST.CDS.2586 or Pseudomonas_E_qingdaonensis_S5_bc5__testmultiplegenomes.RAST.CDS.2587 or Pseudomonas_E_qingdaonensis_S5_bc5__testmultiplegenomes.RAST.CDS.1832) and Pseudomonas_E_qingdaonensis_S5_bc5__testmultiplegenomes.RAST.CDS.5435.
- 3'-Phosphoadenylyl sulfate + Reduced thioredoxin => H+ + Adenosine 3',5'-bisphosphate + Sulfite + Oxidized thioredoxin in the cytosol. adenosine 3 5 bisphosphate sulfite oxidized thioredoxin oxidoreductase 3 phosphoadenosine 5 phosphosulfate forming (EC 1.8.4.8), encoded by Pseudomonas_E_qingdaonensis_S5_bc5__testmultiplegenomes.RAST.CDS.1256 or (Pseudomonas_E_qingdaonensis_S5_bc5__testmultiplegenomes.RAST.CDS.3623 or Pseudomonas_E_qingdaonensis_S5_bc5__testmultiplegenomes.RAST.CDS.1106 or Pseudomonas_E_qingdaonensis_S5_bc5__testmultiplegenomes.RAST.CDS.3491 or Pseudomonas_E_qingdaonensis_S5_bc5__testmultiplegenomes.RAST.CDS.4943 or Pseudomonas_E_qingdaonensis_S5_bc5__testmultiplegenomes.RAST.CDS.3622).
- O2 + Reduced FMN + Methanesulfonate => H2O + H+ + FMN + Formaldehyde + Sulfite in the cytosol. FMNH2 dependent monooxygenase methanesulfonate (EC 1.14.14.34), encoded by Pseudomonas_E_qingdaonensis_S5_bc5__testmultiplegenomes.RAST.CDS.69 or Pseudomonas_E_qingdaonensis_S5_bc5__testmultiplegenomes.RAST.CDS.2456 or Pseudomonas_E_qingdaonensis_S5_bc5__testmultiplegenomes.RAST.CDS.66 or Pseudomonas_E_qingdaonensis_S5_bc5__testmultiplegenomes.RAST.CDS.5544 or Pseudomonas_E_qingdaonensis_S5_bc5__testmultiplegenomes.RAST.CDS.5545 or Pseudomonas_E_qingdaonensis_S5_bc5__testmultiplegenomes.RAST.CDS.5543.

Genes: Pseudomonas_E_qingdaonensis_S5_bc5__testmultiplegenomes.RAST.CDS.2586, Pseudomonas_E_qingdaonensis_S5_bc5__testmultiplegenomes.RAST.CDS.2587, Pseudomonas_E_qingdaonensis_S5_bc5__testmultiplegenomes.RAST.CDS.1832, Pseudomonas_E_qingdaonensis_S5_bc5__testmultiplegenomes.RAST.CDS.5435, Pseudomonas_E_qingdaonensis_S5_bc5__testmultiplegenomes.RAST.CDS.4833, Pseudomonas_E_qingdaonensis_S5_bc5__testmultiplegenomes.RAST.CDS.5859, Pseudomonas_E_qingdaonensis_S5_bc5__testmultiplegenomes.RAST.CDS.4832, Pseudomonas_E_qingdaonensis_S5_bc5__testmultiplegenomes.RAST.CDS.4619, Pseudomonas_E_qingdaonensis_S5_bc5__testmultiplegenomes.RAST.CDS.1256, Pseudomonas_E_qingdaonensis_S5_bc5__testmultiplegenomes.RAST.CDS.3623, Pseudomonas_E_qingdaonensis_S5_bc5__testmultiplegenomes.RAST.CDS.1106, Pseudomonas_E_qingdaonensis_S5_bc5__testmultiplegenomes.RAST.CDS.3491, Pseudomonas_E_qingdaonensis_S5_bc5__testmultiplegenomes.RAST.CDS.4943, Pseudomonas_E_qingdaonensis_S5_bc5__testmultiplegenomes.RAST.CDS.3622, Pseudomonas_E_qingdaonensis_S5_bc5__testmultiplegenomes.RAST.CDS.69, Pseudomonas_E_qingdaonensis_S5_bc5__testmultiplegenomes.RAST.CDS.2456, Pseudomonas_E_qingdaonensis_S5_bc5__testmultiplegenomes.RAST.CDS.66, Pseudomonas_E_qingdaonensis_S5_bc5__testmultiplegenomes.RAST.CDS.5544, Pseudomonas_E_qingdaonensis_S5_bc5__testmultiplegenomes.RAST.CDS.5545, Pseudomonas_E_qingdaonensis_S5_bc5__testmultiplegenomes.RAST.CDS.5543

Subsystem: Sulfur metabolism